One subsystem of AGORA2 Enterococcus faecalis UAA948, a genome-scale metabolic model of Enterococcus faecalis UAA948, version 2.01: 7 reactions and 6 genes.

1. 4-hydroxy-tetrahydrodipicolinate synthase
   L-Aspartate 4-semialdehyde + Pyruvate <-> 4-hydroxy-tetrahydrodipicolinate + H2O + H+  (cytosol)
   Genes: 1158542.3.1273.peg

2. 4-hydroxy-tetrahydrodipicolinate reductase
   4-hydroxy-tetrahydrodipicolinate + H+ + NADH <-> H2O + NAD+ + 2,3,4,5-Tetrahydrodipicolinate  (cytosol)
   Genes: 1158542.3.1580.peg

3. L,L-diaminopimelate aminotransferase (irreversible)
   L-glutamate + H2O + H+ + 2,3,4,5-Tetrahydrodipicolinate -> LL-2,6-Diaminoheptanedioate + 2-Oxoglutarate  (cytosol)
   Genes: 1158542.3.1227.peg

4. diaminopimelate epimerase, EC 5.1.1.7
   LL-2,6-Diaminoheptanedioate <-> meso-2,6-Diaminoheptanedioate  (cytosol)
   Genes: U9G_RS06625
   MetaNetX MNXR1432

5. Acetyl-L,L-diaminopimelate aminotransferase, EC 2.6.1.-
   2-Oxoglutarate + N6-Acetyl-LL-2,6-diaminoheptanedioate <-> N Acetyl L 2 amino 6 oxopimelate + L-glutamate  (cytosol)
   Genes: 1158542.3.1228.peg
   MetaNetX MNXR36038

6. N-acetyl-L,L-diaminopimelate deacetylase irreversible
   H2O + N6-Acetyl-LL-2,6-diaminoheptanedioate -> LL-2,6-Diaminoheptanedioate + Acetate  (cytosol)
   Genes: 1158542.3.583_17.peg

7. lysine decarboxylase, EC 4.1.1.18
   H+ + L-lysine -> 1,5-Diaminopentane + CO2  (cytosol)
   MetaNetX MNXR3346

Subsystem: Lysine metabolism